Path2Models BMID000000142393: Glucosinolate biosynthesis
Organism: Actinoplanes sp. (strain ATCC 31044 / CBS 674.73 / SE50/110)
3 reactions and 3 genes.
The model assigns no subsystems; reactions are grouped by the KEGG pathway of their KEGG reaction, so a group may be only a fragment of its pathway. Arrows are two-way because the pipeline did not curate directions.

1. L-Valine:2-oxoglutarate aminotransferase (MNXR32586_i), EC 2.6.1.42, 2.6.1.6
   3-methyl-2-oxobutanoate + L-glutamate <-> L-valine zwitterion + 2-oxoglutarate  (intracellular)
   Genes: ACPL_7365 or ACPL_241 or ACPL_6750

2. L-Isoleucine:2-oxoglutarate aminotransferase (MNXR31743_i), EC 2.6.1.42, 2.6.1.67
   2-oxoglutarate + L-isoleucine zwitterion <-> (S)-3-methyl-2-oxovalerate + L-glutamate  (intracellular)
   Genes: ACPL_7365

3. L-Leucine:2-oxoglutarate aminotransferase (MNXR31792_i), EC 2.6.1.42, 2.6.1.6, 2.6.1.67
   4-methyl-2-oxopentanoate + L-glutamate <-> L-leucine zwitterion + 2-oxoglutarate  (intracellular)
   Genes: ACPL_7365

Genes: ACPL_7365, ACPL_241, ACPL_6750